Limonene and pinene degradation in Clostridioides difficile BJ08
Subsystem of 1224745.3 (emmamglass/PATHGENN), a genome-scale metabolic model of Clostridioides difficile BJ08. It holds 3 reactions and 4 genes.
The model file names no subsystems; reactions are grouped by the subsystem or pathway that their identifiers have in BiGG, VMH, KEGG or MetaCyc, so a group may be only a fragment of its pathway.
Identifiers like cdc:CD196_2070 are KEGG genes, often of other species, which seem to stand in for this genome's matching genes.

1. Perillyl-alcohol:NAD+ oxidoreductase (rxn02772_c), EC 1.1.1.144
   Perillyl alcohol + NAD <=> Perillaldehyde + NADH + H+  (cytosol)
   Genes: ag:AAC25032

2. Aldehyde:NAD+ oxidoreductase (rxn04234_c), EC 1.2.1.3
   H2O + NAD + Perillaldehyde <=> Perillic acid + NADH + 2 H+  (cytosol)
   Genes: cdc:CD196_2070

3. 4-isopropenyl-7-methyloxepan-2-one lactonohydrolase (rxn14136_c), EC 3.1.1.83
   (4S,7R)-4-Isopropenyl-7-methyl-2-oxo-oxepanone + H2O => (3S)-6-Hydroxy-3-isopropenyl-heptanoate + H+  (cytosol)
   Genes: lmoi:VV02_16325 or kphy:AOZ06_24390

Genes: ag:AAC25032, lmoi:VV02_16325, kphy:AOZ06_24390, cdc:CD196_2070